A KEGG organism pathway
Organism: Cutibacterium modestum (Prokaryotes > Bacteria > Actinomycetota > Cutibacterium)
The steps and any description are KEGG's general ones. This genome's genes are matched to them by orthology.

Reaction sequence 1:
1. D-Fructose 6-phosphate => D-Glucosamine 6-phosphate. L-Glutamine + D-Fructose 6-phosphate <=> L-Glutamate + D-Glucosamine 6-phosphate (R00768, EC 2.6.1.16). Catalysed by glutamine---fructose-6-phosphate transaminase (isomerizing): BCB70_09400.
2. D-Glucosamine 6-phosphate => alpha-D-Glucosamine 1-phosphate. alpha-D-Glucosamine 1-phosphate <=> D-Glucosamine 6-phosphate (R02060, EC 5.4.2.10). Catalysed by phosphoglucosamine mutase: BCB70_09370.
3. alpha-D-Glucosamine 1-phosphate => N-Acetyl-alpha-D-glucosamine 1-phosphate. Acetyl-CoA + alpha-D-Glucosamine 1-phosphate <=> CoA + N-Acetyl-alpha-D-glucosamine 1-phosphate (R05332, EC 2.3.1.157). Catalysed by bifunctional UDP-N-acetylglucosamine pyrophosphorylase / glucosamine-1-phosphate N-acetyltransferase: BCB70_03760.
4. N-Acetyl-alpha-D-glucosamine 1-phosphate => UDP-N-acetyl-alpha-D-glucosamine. UTP + N-Acetyl-alpha-D-glucosamine 1-phosphate <=> Diphosphate + UDP-N-acetyl-alpha-D-glucosamine (R00416, EC 2.7.7.23). Catalysed by UDP-N-acetylglucosamine/UDP-N-acetylgalactosamine diphosphorylase: BCB70_01120; bifunctional UDP-N-acetylglucosamine pyrophosphorylase / glucosamine-1-phosphate N-acetyltransferase: BCB70_03760.
5. UDP-N-acetyl-alpha-D-glucosamine => UDP-N-acetyl-3-(1-carboxyvinyl)-D-glucosamine. Phosphoenolpyruvate + UDP-N-acetyl-alpha-D-glucosamine <=> UDP-N-acetyl-3-(1-carboxyvinyl)-D-glucosamine + Orthophosphate (R00660, EC 2.5.1.7). Catalysed by UDP-N-acetylglucosamine 1-carboxyvinyltransferase: BCB70_02740.
6. UDP-N-acetyl-3-(1-carboxyvinyl)-D-glucosamine => UDP-N-acetylmuramate. UDP-N-acetylmuramate + NAD+ <=> UDP-N-acetyl-3-(1-carboxyvinyl)-D-glucosamine + NADH + H+ (R03191, EC 1.3.1.98). Catalysed by UDP-N-acetylmuramate dehydrogenase: BCB70_08950. Alternatively: UDP-N-acetylmuramate + NADP+ <=> UDP-N-acetyl-3-(1-carboxyvinyl)-D-glucosamine + NADPH + H+ (R03192, EC 1.3.1.98). Catalysed by UDP-N-acetylmuramate dehydrogenase: BCB70_08950.

Reaction sequence 2:
1. alpha-D-Glucose => alpha-D-Glucose 6-phosphate. ATP + alpha-D-Glucose <=> ADP + alpha-D-Glucose 6-phosphate (R01786, EC 2.7.1.2). Catalysed by glucokinase: BCB70_00195. Alternatively: Polyphosphate + alpha-D-Glucose <=> Polyphosphate + alpha-D-Glucose 6-phosphate (R02189, EC 2.7.1.63). Catalysed by polyphosphate glucokinase: BCB70_07820.
2. alpha-D-Glucose 6-phosphate => D-Glucose 1-phosphate. D-Glucose 1-phosphate <=> alpha-D-Glucose 6-phosphate (R00959, EC 5.4.2.2). Catalysed by phosphoglucomutase: BCB70_02135.
3. D-Glucose 1-phosphate => UDP-glucose. UTP + D-Glucose 1-phosphate <=> Diphosphate + UDP-glucose (R00289, EC 2.7.7.9). Catalysed by UTP--glucose-1-phosphate uridylyltransferase: BCB70_04010.

Reaction sequence 3:
1. D-Fructose 6-phosphate <=> D-Mannose 6-phosphate. D-Mannose 6-phosphate <=> D-Fructose 6-phosphate (R00772, EC 5.3.1.8). Catalysed by mannose-6-phosphate isomerase: BCB70_04220, BCB70_06570.
2. D-Mannose 6-phosphate <=> D-Mannose 1-phosphate (R01818, EC 5.4.2.8). Catalysed by phosphomannomutase: BCB70_09775.
3. D-Mannose 1-phosphate => GDP-mannose. GTP + D-Mannose 1-phosphate <=> Diphosphate + GDP-mannose (R00885, EC 2.7.7.13). Catalysed by mannose-1-phosphate guanylyltransferase: BCB70_09940.

Further reactions:
  D-Glucose 1-phosphate => dTDP-glucose. dTTP + D-Glucose 1-phosphate <=> Diphosphate + dTDP-glucose (R02328, EC 2.7.7.24). Catalysed by glucose-1-phosphate thymidylyltransferase: BCB70_06900.
  UDP-2-acetamido-3-amino-2,3-dideoxy-alpha-D-glucuronate => UDP-2,3-diacetamido-2,3-dideoxy-alpha-D-glucuronate. Acetyl-CoA + UDP-2-acetamido-3-amino-2,3-dideoxy-alpha-D-glucuronate <=> CoA + UDP-2,3-diacetamido-2,3-dideoxy-alpha-D-glucuronate (R10100, EC 2.3.1.201). Catalysed by UDP-2-acetamido-3-amino-2,3-dideoxy-glucuronate N-acetyltransferase: BCB70_05950.
  N-Acetyl-alpha-D-galactosamine 1-phosphate => UDP-N-acetyl-D-galactosamine. UTP + N-Acetyl-alpha-D-galactosamine 1-phosphate <=> Diphosphate + UDP-N-acetyl-D-galactosamine (R10183, EC 2.7.7.83). Catalysed by UDP-N-acetylglucosamine/UDP-N-acetylgalactosamine diphosphorylase: BCB70_01120.
  UDP-glucose => UDP-glucuronate. UDP-glucose + H2O + 2 NAD+ <=> UDP-glucuronate + 2 NADH + 2 H+ (R00286, EC 1.1.1.22). Catalysed by UDPglucose 6-dehydrogenase: BCB70_11685.
  alpha-D-Galactose => alpha-D-Galactose 1-phosphate. ATP + alpha-D-Galactose <=> ADP + alpha-D-Galactose 1-phosphate (R01092, EC 2.7.1.6). Catalysed by galactokinase: BCB70_06905, BCB70_07425.
  UDP-N-acetyl-alpha-D-glucosamine <=> UDP-N-acetyl-D-mannosamine (R00420, EC 5.1.3.14). Catalysed by UDP-N-acetylglucosamine 2-epimerase (non-hydrolysing): BCB70_05880.
  UDP-glucose <=> UDP-alpha-D-galactose (R00291, EC 5.1.3.2). Catalysed by UDP-glucose 4-epimerase: BCB70_06270.
  D-Glucose 1-phosphate => ADP-glucose. ATP + D-Glucose 1-phosphate <=> Diphosphate + ADP-glucose (R00948, EC 2.7.7.27). Catalysed by glucose-1-phosphate adenylyltransferase: BCB70_11860.
  alpha-D-Glucose 6-phosphate <=> D-Fructose 6-phosphate (R13199, EC 5.3.1.9). Catalysed by glucose-6-phosphate isomerase: BCB70_07795.

The pathway described above: Biosynthesis of nucleotide sugars - Cutibacterium modestum
KEGG pathway prl01250
Class: Pathway map

Modules complete in this genome:
  UDP-Glc biosynthesis, Glc => UDP-Glc (M00549)
  UDP-GlcNAc biosynthesis, prokaryotes, Fru-6P => UDP-GlcNAc (M00909)
  UDP-MurNAc biosynthesis, Fru-6P => UDP-MurNAc (M00995)
  GDP-Man biosynthesis, Fru-6P => GDP-Man (M01000)
